One subsystem of 1496.2746.PATRIC.KEGGprot.bhi (csbl/cdifficile_diet_interactions), a genome-scale metabolic model of an organism or community that the file does not name: 3 reactions and 2 genes.
The model file names no subsystems; reactions are grouped by the subsystem or pathway that their identifiers have in BiGG, VMH, KEGG or MetaCyc, so a group may be only a fragment of its pathway.
The model names genes by KEGG entries, such as toc:Toce_0214. These are probably homologs, not this organism's own genes.

1. 2-phenyl-1,3-propanediol monocarbamate:NAD+ oxidoreductase, EC 1.1.1.1
   2-Phenyl-1,3-propanediol monocarbamate + NAD <=> 3-Carbamoyl-2-phenylpropionaldehyde + NADH + H+  (cytosol)
   Genes: toc:Toce_0214 or pfu:PF0075

2. 4-hydroxy-5-phenyltetrahydro-1,3-oxazin-2-one:NAD+ oxidoreductase, EC 1.1.1.1
   4-Hydroxy-5-phenyltetrahydro-1,3-oxazin-2-one + NAD => 5-Phenyl-1,3-oxazinane-2,4-dione + NADH + H+  (cytosol)
   Genes: toc:Toce_0214 or pfu:PF0075

3. alcophosphamide:NAD+ oxidoreductase, EC 1.1.1.1
   Aldophosphamide + NADH + H+ <=> Alcophosphamide + NAD  (cytosol)
   Genes: toc:Toce_0214 or pfu:PF0075

Subsystem: Drug metabolism - cytochrome P450